One subsystem of GCF_009876425.1 (pascalaldo/bigg_models_data), a genome-scale metabolic model of an organism or community that the file does not name: 6 reactions and 2 genes.
The model file names no subsystems; reactions are grouped by the subsystem or pathway that their identifiers have in BiGG, VMH, KEGG or MetaCyc, so a group may be only a fragment of its pathway.

reaction | equation | compartment | EC | gene rule | PMID
NAD kinase  GTP | GTP + NAD+ -> GDP + H+ + NADP+ | cytosol | 2.7.1.23 | CLOINNGCF_009876425_13775 | -
NAD kinase  dATP | DATP + NAD+ -> DADP + H+ + NADP+ | cytosol | 2.7.1.23 | CLOINNGCF_009876425_13775 | -
NAD kinase  dGTP | DGTP + NAD+ -> DGDP + H+ + NADP+ | cytosol | 2.7.1.23 | CLOINNGCF_009876425_13775 | -
NAD kinase  dCTP | DCTP + NAD+ -> DCDP + H+ + NADP+ | cytosol | 2.7.1.23 | CLOINNGCF_009876425_13775 | -
NAD kinase  dTTP | DTTP + NAD+ -> DTDP + H+ + NADP+ | cytosol | 2.7.1.23 | CLOINNGCF_009876425_13775 | -
Phosphoribosylaminoimidazole synthetase | ATP + 2-(Formamido)-N1-(5-phospho-D-ribosyl)acetamidine -> ADP + 5-amino-1-(5-phospho-D-ribosyl)imidazole + H+ + Phosphate | cytosol | 6.3.3.1 | CLOINNGCF_009876425_13240 | -

Genes: CLOINNGCF_009876425_13775, CLOINNGCF_009876425_13240

Subsystem: Nucleotides and nucleic acids